Pathway: Microbial metabolism in diverse environments - Saccharolobus islandicus M.16.4 (part 1 of 2)
KEGG pathway sid01120
Organism: Saccharolobus islandicus M.16.4 (Prokaryotes > Archaea > Thermoproteota > Saccharolobus)
Projected from a reference pathway through KEGG orthologs, so not all of it need apply to this organism.
Class: Pathway map

[Hydroxypropionate-hydroxybutylate cycle (module M00375, complete in this genome)]
(1) Acetyl-CoA <=> Malonyl-CoA. ATP + Acetyl-CoA + HCO3- <=> ADP + Orthophosphate + Malonyl-CoA (R00742, EC 6.4.1.2). Catalysed by acetyl-CoA/propionyl-CoA carboxylase: M164_0272; acetyl-CoA/propionyl-CoA carboxylase: M164_0270; biotin carboxyl carrier protein: M164_0271.
(2) Malonyl-CoA <=> 3-Oxopropanoate. 3-Oxopropanoate + CoA + NADP+ <=> Malonyl-CoA + NADPH + H+ (R00740, EC 1.2.1.75). Catalysed by malonyl-CoA/succinyl-CoA reductase (NADPH): M164_2777.
(3) 3-Oxopropanoate <=> 3-Hydroxypropanoate. 3-Hydroxypropanoate + NADP+ <=> 3-Oxopropanoate + NADPH + H+ (R09289, EC 1.1.1.298). Catalysed by 3-hydroxypropionate dehydrogenase (NADP+): M164_1487.
(4) 3-Hydroxypropanoate <=> 3-Hydroxypropionyl-CoA. 3-Hydroxypropionyl-CoA + Diphosphate + AMP <=> 3-Hydroxypropanoate + CoA + ATP (R09286, EC 6.2.1.36). Catalysed by 3-hydroxypropionyl-coenzyme A synthetase: M164_2161.
(5) 3-Hydroxypropionyl-CoA <=> Propenoyl-CoA. 3-Hydroxypropionyl-CoA <=> Propenoyl-CoA + H2O (R03045, EC 4.2.1.116, 4.2.1.17). Catalysed by enoyl-CoA hydratase: M164_2673; 3-hydroxypropionyl-coenzyme A dehydratase: M164_1479.
(6) Propenoyl-CoA <=> Propanoyl-CoA. Propanoyl-CoA + NADP+ <=> Propenoyl-CoA + NADPH + H+ (R00919, EC 1.3.1.84). Catalysed by acryloyl-coenzyme A reductase: M164_0304, M164_1370.
(7) Propanoyl-CoA <=> (S)-Methylmalonyl-CoA. ATP + Propanoyl-CoA + HCO3- <=> ADP + Orthophosphate + (S)-Methylmalonyl-CoA (R01859, EC 6.4.1.3). Catalysed by acetyl-CoA/propionyl-CoA carboxylase: M164_0272; acetyl-CoA/propionyl-CoA carboxylase: M164_0270; biotin carboxyl carrier protein: M164_0271.
(8) (S)-Methylmalonyl-CoA <=> (R)-Methylmalonyl-CoA. (R)-Methylmalonyl-CoA <=> (S)-Methylmalonyl-CoA (R02765, EC 5.1.99.1). Catalysed by methylmalonyl-CoA/ethylmalonyl-CoA epimerase: M164_0235.
(9) (R)-Methylmalonyl-CoA <=> Succinyl-CoA (R00833, EC 5.4.99.2). Catalysed by methylmalonyl-CoA mutase, N-terminal domain: M164_0234; methylmalonyl-CoA mutase, C-terminal domain: M164_0076.
(10) Succinyl-CoA <=> Succinate semialdehyde. Succinyl-CoA + NADPH + H+ <=> Succinate semialdehyde + NADP+ + CoA (R09280, EC 1.2.1.76). Catalysed by malonyl-CoA/succinyl-CoA reductase (NADPH): M164_2777; succinyl-CoA reductase: M164_1027.
(11) Succinate semialdehyde <=> 4-Hydroxybutanoic acid. 4-Hydroxybutanoic acid + NADP+ <=> Succinate semialdehyde + H+ + NADPH (R09281, EC 1.1.1.-). Catalysed by succinate semialdehyde reductase (NADPH): M164_1679.
(12) 4-Hydroxybutanoic acid <=> 4-Hydroxybutyryl-CoA. 4-Hydroxybutanoic acid + ATP + CoA <=> 4-Hydroxybutyryl-CoA + AMP + Diphosphate (R09279, EC 6.2.1.40). Catalysed by 4-hydroxybutyrate---CoA ligase (AMP-forming): M164_0543.
(13) 4-Hydroxybutyryl-CoA <=> Crotonoyl-CoA. 4-Hydroxybutyryl-CoA <=> Crotonoyl-CoA + H2O (R10782, EC 4.2.1.120). Catalysed by 4-hydroxybutyryl-CoA dehydratase / vinylacetyl-CoA-Delta-isomerase: M164_0311, M164_2569.
(14) Crotonoyl-CoA <=> (S)-3-Hydroxybutanoyl-CoA. (S)-3-Hydroxybutanoyl-CoA <=> Crotonoyl-CoA + H2O (R03026, EC 4.2.1.17). Catalysed by enoyl-CoA hydratase: M164_2673; enoyl-CoA hydratase / 3-hydroxyacyl-CoA dehydrogenase: M164_0319, M164_0854, M164_2364, M164_2442.
(15) (S)-3-Hydroxybutanoyl-CoA <=> Acetoacetyl-CoA. (S)-3-Hydroxybutanoyl-CoA + NAD+ <=> Acetoacetyl-CoA + NADH + H+ (R01975, EC 1.1.1.35). Catalysed by enoyl-CoA hydratase / 3-hydroxyacyl-CoA dehydrogenase: M164_0319, M164_0854, M164_2364, M164_2442.
(16) Acetoacetyl-CoA <=> Acetyl-CoA. 2 Acetyl-CoA <=> CoA + Acetoacetyl-CoA (R00238, EC 2.3.1.16, 2.3.1.9). Catalysed by acetyl-CoA C-acetyltransferase: M164_0192, M164_0705, M164_0706, M164_0846, M164_1583, M164_2440, M164_2604, M164_2672; acetyl-CoA acyltransferase: M164_0305.

[Non-phosphorylative Entner-Doudoroff pathway, gluconate/galactonate => glycerate (module M00309, complete in this genome)]
(1) D-Gluconic acid <=> 2-Dehydro-3-deoxy-D-gluconate. D-Gluconic acid <=> 2-Dehydro-3-deoxy-D-gluconate + H2O (R01538, EC 4.2.1.140). Catalysed by gluconate/galactonate dehydratase: M164_2165, M164_2634.
(2) 2-Dehydro-3-deoxy-D-gluconate <=> D-Glyceraldehyde + Pyruvate (R08570, EC 4.1.2.55). Catalysed by 2-dehydro-3-deoxy-phosphogluconate/2-dehydro-3-deoxy-6-phosphogalactonate aldolase: M164_2166.
(3) New starting compound: D-Galactonate <=> 2-Dehydro-3-deoxy-D-galactonate. D-Galactonate <=> 2-Dehydro-3-deoxy-D-galactonate + H2O (R03033, EC 4.2.1.140). Catalysed by gluconate/galactonate dehydratase: M164_2165, M164_2634.
(4) 2-Dehydro-3-deoxy-D-galactonate <=> D-Glyceraldehyde + Pyruvate. 2-Dehydro-3-deoxy-D-galactonate <=> Pyruvate + D-Glyceraldehyde (R10616, EC 4.1.2.55). Catalysed by 2-dehydro-3-deoxy-phosphogluconate/2-dehydro-3-deoxy-6-phosphogalactonate aldolase: M164_2166.
(5) D-Glyceraldehyde <=> D-Glycerate. D-Glyceraldehyde + H2O + Acceptor <=> D-Glycerate + Reduced acceptor (R10324, EC 1.2.99.8). Catalysed by glyceraldehyde dehydrogenase large subunit: M164_2658; glyceraldehyde dehydrogenase medium subunit: M164_2660; glyceraldehyde dehydrogenase small subunit: M164_2659.

[Pentose phosphate pathway, archaea, fructose-6P => ribose-5P (module M00580, complete in this genome)]
(1) D-Fructose 6-phosphate <=> D-arabino-Hex-3-ulose 6-phosphate. D-arabino-Hex-3-ulose 6-phosphate <=> D-Fructose 6-phosphate (R05339, EC 5.3.1.27). Catalysed by 6-phospho-3-hexuloisomerase: M164_1993.
(2) D-arabino-Hex-3-ulose 6-phosphate <=> D-Ribulose 5-phosphate. D-Ribulose 5-phosphate + Formaldehyde <=> D-arabino-Hex-3-ulose 6-phosphate (R05338, EC 4.1.2.43). Catalysed by 3-hexulose-6-phosphate synthase: M164_1939.
(3) D-Ribulose 5-phosphate <=> D-Ribose 5-phosphate. D-Ribose 5-phosphate <=> D-Ribulose 5-phosphate (R01056, EC 5.3.1.6). Catalysed by ribose 5-phosphate isomerase A: M164_1228.

[CAM (Crassulacean acid metabolism), dark (module M00168, complete in this genome)]
(1) Phosphoenolpyruvate + CO2 <=> Oxaloacetate. Orthophosphate + Oxaloacetate <=> H2O + Phosphoenolpyruvate + CO2 (R00345, EC 4.1.1.31). Catalysed by phosphoenolpyruvate carboxylase: M164_0069.
(2) Oxaloacetate <=> (S)-Malate. (S)-Malate + NAD+ <=> Oxaloacetate + NADH + H+ (R00342, EC 1.1.1.37). Catalysed by malate dehydrogenase: M164_2710.

[Dicarboxylate-hydroxybutyrate cycle (module M00374, partly present)]
(1) Acetyl-CoA <=> Pyruvate. 2 Reduced ferredoxin + Acetyl-CoA + CO2 + 2 H+ <=> 2 Oxidized ferredoxin + Pyruvate + CoA (R01196, EC 1.2.7.1, 1.2.7.11). Catalysed by pyruvate ferredoxin oxidoreductase alpha subunit: M164_0365, M164_2552; pyruvate ferredoxin oxidoreductase beta subunit: M164_0364, M164_0395, M164_2553; pyruvate ferredoxin oxidoreductase delta subunit: M164_0397, M164_2551, M164_2843; pyruvate ferredoxin oxidoreductase gamma subunit: M164_0398, M164_2550; 2-oxoglutarate/2-oxoacid ferredoxin oxidoreductase subunit alpha: M164_2479; 2-oxoglutarate/2-oxoacid ferredoxin oxidoreductase subunit beta: M164_2478.
(2) Pyruvate <=> Phosphoenolpyruvate. ATP + Pyruvate + H2O <=> AMP + Phosphoenolpyruvate + Orthophosphate (R00199, EC 2.7.9.2). Catalysed by pyruvate, water dikinase: M164_1318.
(3) Phosphoenolpyruvate <=> Oxaloacetate. Reaction R00345 (M164_0069), as in step 1 of module M00168.
(4) Oxaloacetate <=> (S)-Malate. Reaction R00342 (M164_2710), as in step 2 of module M00168.
(5) (S)-Malate <=> Fumarate. (S)-Malate <=> Fumarate + H2O (R01082, EC 4.2.1.2). Catalysed by fumarate hydratase, class II: M164_1136.
(6) Fumarate <=> Succinate. Quinone + Succinate <=> Hydroquinone + Fumarate (R02164, EC 1.3.5.1). Catalysed by succinate dehydrogenase flavoprotein subunit: M164_0174; succinate dehydrogenase iron-sulfur subunit: M164_0175; succinate dehydrogenase cytochrome b subunit: M164_0176; succinate dehydrogenase subunit D: M164_0177.
(7) Succinate <=> Succinyl-CoA. ATP + Succinate + CoA <=> ADP + Orthophosphate + Succinyl-CoA (R00405, EC 6.2.1.5). Catalysed by succinyl-CoA synthetase alpha subunit: M164_0294; succinyl-CoA synthetase beta subunit: M164_0293.
(8) Succinyl-CoA <=> Succinate semialdehyde. Reaction R09280 (M164_2777, M164_1027), as in step 10 of module M00375.
(9) Succinate semialdehyde <=> 4-Hydroxybutanoic acid. Reaction R09281 (M164_1679), as in step 11 of module M00375.
(10) 4-Hydroxybutanoic acid <=> 4-Hydroxybutyryl-CoA. Reaction R09279 (M164_0543), as in step 12 of module M00375.
(11) 4-Hydroxybutyryl-CoA <=> Crotonoyl-CoA. Reaction R10782 (M164_0311, M164_2569), as in step 13 of module M00375.
(12) Crotonoyl-CoA <=> (S)-3-Hydroxybutanoyl-CoA. Reaction R03026 (M164_2673, M164_0319, M164_0854, M164_2364, M164_2442), as in step 14 of module M00375.
(13) (S)-3-Hydroxybutanoyl-CoA <=> Acetoacetyl-CoA. Reaction R01975 (M164_0319, M164_0854, M164_2364, M164_2442), as in step 15 of module M00375.
(14) Acetoacetyl-CoA <=> Acetyl-CoA. Reaction R00238 (M164_0192, M164_0705, M164_0706, M164_0846, M164_1583, M164_2440, M164_2604, M164_2672, M164_0305), as in step 16 of module M00375.

[Reductive citrate cycle (Arnon-Buchanan cycle) (module M00173, partly present)]
(1) Acetyl-CoA <=> Pyruvate. Reaction R01196 (M164_0365, M164_2552, M164_0364, M164_0395, M164_2553, M164_0397, M164_2551, M164_2843, M164_0398, M164_2550, M164_2479, M164_2478), as in step 1 of module M00374.
(2) Pyruvate <=> Phosphoenolpyruvate. Reaction R00199 (M164_1318), as in step 2 of module M00374.
(3) Phosphoenolpyruvate <=> Oxaloacetate. Reaction R00345 (M164_0069), as in step 1 of module M00168.
(4) Oxaloacetate <=> (S)-Malate. Reaction R00342 (M164_2710), as in step 2 of module M00168.
(5) (S)-Malate <=> Fumarate. Reaction R01082 (M164_1136), as in step 5 of module M00374.
(6) Fumarate <=> Succinate. Reaction R02164 (M164_0174, M164_0175, M164_0176, M164_0177), as in step 6 of module M00374.
(7) Succinate <=> Succinyl-CoA. Reaction R00405 (M164_0294, M164_0293), as in step 7 of module M00374.
(8) Succinyl-CoA <=> 2-Oxoglutarate. 2 Reduced ferredoxin + Succinyl-CoA + CO2 + 2 H+ <=> 2 Oxidized ferredoxin + 2-Oxoglutarate + CoA (R01197, EC 1.2.7.11, 1.2.7.3). Catalysed by 2-oxoglutarate/2-oxoacid ferredoxin oxidoreductase subunit alpha: M164_2479; 2-oxoglutarate/2-oxoacid ferredoxin oxidoreductase subunit beta: M164_2478.
(9) 2-Oxoglutarate <=> Isocitrate. Isocitrate + NADP+ <=> 2-Oxoglutarate + CO2 + NADPH + H+ (R00267, EC 1.1.1.42). Catalysed by isocitrate dehydrogenase: M164_2781.
(10) Isocitrate <=> cis-Aconitate. Isocitrate <=> cis-Aconitate + H2O (R01900, EC 4.2.1.3). Catalysed by aconitate hydratase: M164_1121.
(11) cis-Aconitate <=> Citrate. Citrate <=> cis-Aconitate + H2O (R01325, EC 4.2.1.3). Catalysed by aconitate hydratase: M164_1121.
(12) Citrate <=> (3S)-Citryl-CoA. Reaction R01322. No gene is listed for this step.
(13) (3S)-Citryl-CoA <=> Oxaloacetate + Acetyl-CoA. Reaction R00354. No gene is listed for this step.

[Semi-phosphorylative Entner-Doudoroff pathway, gluconate => glycerate-3P (module M00308, partly present)]
(1) D-Gluconic acid <=> 2-Dehydro-3-deoxy-D-gluconate. Reaction R01538 (M164_2165, M164_2634), as in step 1 of module M00309.
(2) 2-Dehydro-3-deoxy-D-gluconate <=> 2-Dehydro-3-deoxy-6-phospho-D-gluconate. ATP + 2-Dehydro-3-deoxy-D-gluconate <=> ADP + 2-Dehydro-3-deoxy-6-phospho-D-gluconate (R01541, EC 2.7.1.178). Catalysed by 2-dehydro-3-deoxyglucono/galactono-kinase: M164_2167.
(3) 2-Dehydro-3-deoxy-6-phospho-D-gluconate <=> D-Glyceraldehyde 3-phosphate + Pyruvate (R05605, EC 4.1.2.55). Catalysed by 2-dehydro-3-deoxy-phosphogluconate/2-dehydro-3-deoxy-6-phosphogalactonate aldolase: M164_2166.
(4) D-Glyceraldehyde 3-phosphate <=> 3-Phospho-D-glyceroyl phosphate. D-Glyceraldehyde 3-phosphate + Orthophosphate + NAD+ <=> 3-Phospho-D-glyceroyl phosphate + NADH + H+ (R01061, EC 1.2.1.59). Catalysed by glyceraldehyde-3-phosphate dehydrogenase (NAD(P)+) (phosphorylating): M164_1578. Alternatively: D-Glyceraldehyde 3-phosphate + Orthophosphate + NADP+ <=> 3-Phospho-D-glyceroyl phosphate + NADPH + H+ (R01063, EC 1.2.1.59). Catalysed by glyceraldehyde-3-phosphate dehydrogenase (NAD(P)+) (phosphorylating): M164_1578.
(5) 3-Phospho-D-glyceroyl phosphate <=> 3-Phospho-D-glycerate. ATP + 3-Phospho-D-glycerate <=> ADP + 3-Phospho-D-glyceroyl phosphate (R01512, EC 2.7.2.3). Catalysed by phosphoglycerate kinase: M164_1577.

[Formaldehyde assimilation, serine pathway (module M00346, partly present)]
(1) Glycine <=> L-Serine. 5,10-Methylenetetrahydrofolate + Glycine + H2O <=> Tetrahydrofolate + L-Serine (R00945, EC 2.1.2.1). Catalysed by glycine hydroxymethyltransferase: M164_1580.
(2) L-Serine <=> Hydroxypyruvate. Reaction R00588. No gene is listed for this step.
(3) Hydroxypyruvate <=> D-Glycerate. Reaction R01388. No gene is listed for this step.
(4) D-Glycerate <=> 2-Phospho-D-glycerate. D-Glycerate + ATP <=> 2-Phospho-D-glycerate + ADP (R08572, EC 2.7.1.165). Catalysed by glycerate 2-kinase: M164_1468.
(5) 2-Phospho-D-glycerate <=> Phosphoenolpyruvate. 2-Phospho-D-glycerate <=> Phosphoenolpyruvate + H2O (R00658, EC 4.2.1.11). Catalysed by enolase 1/2/3: M164_1291.
(6) Phosphoenolpyruvate <=> Oxaloacetate. Reaction R00345 (M164_0069), as in step 1 of module M00168.
(7) Oxaloacetate <=> (S)-Malate. Reaction R00342 (M164_2710), as in step 2 of module M00168.
(8) (S)-Malate <=> L-Malyl-CoA. Reaction R01256. No gene is listed for this step.
(9) L-Malyl-CoA <=> Glyoxylate. Reaction R00473. No gene is listed for this step.
(10) Glyoxylate <=> Glycine. Reaction R00588. No gene is listed for this step.

[Methylcitrate cycle (module M00982, partly present)]
(1) Oxaloacetate + Propanoyl-CoA <=> 2-Methylcitrate. Reaction R00931. No gene is listed for this step.
(2) 2-Methylcitrate <=> 2-Methyl-trans-aconitate. Reaction R11263. No gene is listed for this step.
(3) 2-Methyl-trans-aconitate <=> (Z)-But-2-ene-1,2,3-tricarboxylate. Reaction R11264. No gene is listed for this step.
  Alternative to steps 2-3: 2-Methylcitrate <=> (Z)-But-2-ene-1,2,3-tricarboxylate. 2-Methylcitrate <=> (Z)-But-2-ene-1,2,3-tricarboxylate + H2O (R04424, EC 4.2.1.79). Catalysed by 2-methylcitrate dehydratase: M164_2709.
(4) (Z)-But-2-ene-1,2,3-tricarboxylate <=> (2S,3R)-3-Hydroxybutane-1,2,3-tricarboxylate. (2S,3R)-3-Hydroxybutane-1,2,3-tricarboxylate <=> (Z)-But-2-ene-1,2,3-tricarboxylate + H2O (R04425, EC 4.2.1.99). Catalysed by aconitate hydratase A / 2-methylisocitrate dehydratase: M164_1121.
(5) (2S,3R)-3-Hydroxybutane-1,2,3-tricarboxylate <=> Succinate. (2S,3R)-3-Hydroxybutane-1,2,3-tricarboxylate <=> Pyruvate + Succinate (R00409, EC 4.1.3.30). Catalysed by isocitrate/methylisocitrate lyase: M164_0683; methylisocitrate lyase: M164_2708.
(6) Succinate <=> Fumarate. Reaction R02164 (M164_0174, M164_0175, M164_0176, M164_0177), as in step 6 of module M00374.
(7) Fumarate <=> (S)-Malate. Reaction R01082 (M164_1136), as in step 5 of module M00374.
(8) (S)-Malate <=> Oxaloacetate. Reaction R00342 (M164_2710), as in step 2 of module M00168.

[Pentose phosphate pathway, non-oxidative phase, fructose-6P => ribose-5P (module M00007, partly present)]
(1) D-Fructose 6-phosphate + D-Glyceraldehyde 3-phosphate <=> D-Erythrose 4-phosphate + D-Xylulose 5-phosphate (R01067, EC 2.2.1.1). Catalysed by transketolase: M164_1848, M164_1849.
(2) D-Erythrose 4-phosphate + D-Fructose 6-phosphate <=> Sedoheptulose 7-phosphate + D-Glyceraldehyde 3-phosphate. Reaction R08575. No gene is listed for this step.
(3) Sedoheptulose 7-phosphate + D-Glyceraldehyde 3-phosphate <=> D-Ribose 5-phosphate + D-Xylulose 5-phosphate (R01641, EC 2.2.1.1). Catalysed by transketolase: M164_1848, M164_1849.
(4) D-Xylulose 5-phosphate <=> D-Ribulose 5-phosphate. Reaction R01529. No gene is listed for this step.
(5) D-Ribulose 5-phosphate <=> D-Ribose 5-phosphate. Reaction R01056 (M164_1228), as in step 3 of module M00580.

[Further reactions]
  (R)-3-Hydroxybutanoyl-CoA <=> Crotonoyl-CoA. (R)-3-Hydroxybutanoyl-CoA <=> Crotonoyl-CoA + H2O (R03027, EC 4.2.1.55). Catalysed by 3-hydroxybutyryl-CoA dehydratase: M164_0844, M164_1067.
  (2S)-Ethylmalonyl-CoA <=> (2R)-Ethylmalonyl-CoA (R09979, EC 5.1.99.1). Catalysed by methylmalonyl-CoA/ethylmalonyl-CoA epimerase: M164_0235.
  Oxaloacetate + Acetyl-CoA <=> Citrate. Citrate + CoA <=> Acetyl-CoA + H2O + Oxaloacetate (R00351, EC 2.3.3.1). Catalysed by citrate synthase: M164_2706.
  Isocitrate <=> Oxalosuccinate. Isocitrate + NADP+ <=> Oxalosuccinate + NADPH + H+ (R01899, EC 1.1.1.42). Catalysed by isocitrate dehydrogenase: M164_2781.
  Oxalosuccinate <=> 2-Oxoglutarate. Oxalosuccinate <=> 2-Oxoglutarate + CO2 (R00268, EC 1.1.1.42). Catalysed by isocitrate dehydrogenase: M164_2781.
  2-Oxoglutarate <=> L-Glutamate. L-Glutamate + NADP+ + H2O <=> 2-Oxoglutarate + Ammonia + NADPH + H+ (R00248, EC 1.4.1.3). Catalysed by glutamate dehydrogenase (NAD(P)+): M164_0729, M164_0954.
  D-Glyceraldehyde 3-phosphate <=> Glycerone phosphate (R01015, EC 5.3.1.1). Catalysed by triosephosphate isomerase (TIM): M164_2703.
  D-Glyceraldehyde 3-phosphate + Glycerone phosphate <=> D-Fructose 1,6-bisphosphate. D-Fructose 1,6-bisphosphate <=> Glycerone phosphate + D-Glyceraldehyde 3-phosphate (R01068, EC 4.1.2.13). Catalysed by fructose 1,6-bisphosphate aldolase/phosphatase: M164_1862; fructose-bisphosphate aldolase, class I: M164_2142.
  D-Fructose 1,6-bisphosphate <=> D-Fructose 6-phosphate. D-Fructose 1,6-bisphosphate + H2O <=> D-Fructose 6-phosphate + Orthophosphate (R00762, EC 3.1.3.11). Catalysed by fructose 1,6-bisphosphate aldolase/phosphatase: M164_1862.
  D-Erythrose 4-phosphate + Glycerone phosphate <=> Sedoheptulose 1,7-bisphosphate. Sedoheptulose 1,7-bisphosphate <=> Glycerone phosphate + D-Erythrose 4-phosphate (R01829, EC 4.1.2.13). Catalysed by fructose-bisphosphate aldolase, class I: M164_2142.
  D-Fructose 6-phosphate <=> alpha-D-Glucose 6-phosphate. alpha-D-Glucose 6-phosphate <=> D-Fructose 6-phosphate (R13199, EC 5.3.1.9). Catalysed by glucose/mannose-6-phosphate isomerase: M164_0092.
  alpha-D-Glucose 6-phosphate <=> beta-D-Glucose 6-phosphate (R02739, EC 5.3.1.9). Catalysed by glucose/mannose-6-phosphate isomerase: M164_0092.
  trans-Cinnamate <=> cis-3-(3-Carboxyethenyl)-3,5-cyclohexadiene-1,2-diol. trans-Cinnamate + Oxygen + NADH + H+ <=> cis-3-(3-Carboxyethenyl)-3,5-cyclohexadiene-1,2-diol + NAD+ (R06783, EC 1.14.12.19). Catalysed by 3-phenylpropionate/trans-cinnamate dioxygenase ferredoxin reductase component: M164_0356, M164_0417.
  Phenylacetic acid <=> Phenylacetyl-CoA. ATP + Phenylacetic acid + CoA <=> AMP + Diphosphate + Phenylacetyl-CoA (R02539, EC 6.2.1.30). Catalysed by phenylacetate-CoA ligase: M164_2670.
  5-Carboxy-2-pentenoyl-CoA <=> (3S)-3-Hydroxyadipyl-CoA. 5-Carboxy-2-pentenoyl-CoA + H2O <=> (3S)-3-Hydroxyadipyl-CoA (R06942, EC 4.2.1.17). Catalysed by enoyl-CoA hydratase: M164_2673.
  3-Oxoadipyl-CoA <=> Succinyl-CoA. Succinyl-CoA + Acetyl-CoA <=> CoA + 3-Oxoadipyl-CoA (R00829, EC 2.3.1.16). Catalysed by acetyl-CoA acyltransferase: M164_0305.
  Coenzyme M 7-mercaptoheptanoylthreonine-phosphate heterodisulfide <=> Coenzyme B + Coenzyme M. Coenzyme B + Coenzyme M + 2 Oxidized ferredoxin <=> Coenzyme M 7-mercaptoheptanoylthreonine-phosphate heterodisulfide + 2 Reduced ferredoxin + 2 H+ (R11931, EC 1.8.7.3). Catalysed by heterodisulfide reductase subunit A2: M164_1089; heterodisulfide reductase subunit B2: M164_1086, M164_1090; heterodisulfide reductase subunit C2: M164_1087, M164_1091.
  Coenzyme M 7-mercaptoheptanoylthreonine-phosphate heterodisulfide <=> Coenzyme B + Coenzyme M. Coenzyme B + Coenzyme M + 2 Coenzyme F420 + 2 Reduced ferredoxin + 2 H+ <=> Coenzyme M 7-mercaptoheptanoylthreonine-phosphate heterodisulfide + 2 Reduced coenzyme F420 + 2 Oxidized ferredoxin (R11928, EC 1.8.98.4). Catalysed by heterodisulfide reductase subunit A2: M164_1089; heterodisulfide reductase subunit B2: M164_1086, M164_1090; heterodisulfide reductase subunit C2: M164_1087, M164_1091.
  Coenzyme M 7-mercaptoheptanoylthreonine-phosphate heterodisulfide <=> Coenzyme B + Coenzyme M. Coenzyme B + Coenzyme M + 2 Reduced ferredoxin + 2 H+ <=> Coenzyme M 7-mercaptoheptanoylthreonine-phosphate heterodisulfide + 2 Oxidized ferredoxin + 2 Hydrogen (R11943, EC 1.8.98.5). Catalysed by heterodisulfide reductase subunit A2: M164_1089; heterodisulfide reductase subunit B2: M164_1086, M164_1090; heterodisulfide reductase subunit C2: M164_1087, M164_1091.
  Coenzyme M 7-mercaptoheptanoylthreonine-phosphate heterodisulfide <=> Coenzyme B + Coenzyme M. Coenzyme B + Coenzyme M + 2 Reduced ferredoxin + 2 CO2 + 2 H+ <=> Coenzyme M 7-mercaptoheptanoylthreonine-phosphate heterodisulfide + 2 Oxidized ferredoxin + 2 Formate (R11944, EC 1.8.98.6). Catalysed by heterodisulfide reductase subunit A2: M164_1089; heterodisulfide reductase subunit B2: M164_1086, M164_1090; heterodisulfide reductase subunit C2: M164_1087, M164_1091.
  Acetate <=> Acetyl-CoA. ATP + Acetate + CoA <=> AMP + Diphosphate + Acetyl-CoA (R00235, EC 6.2.1.1). Catalysed by acetyl-CoA synthetase: M164_0033, M164_0687, M164_0697, M164_0708, M164_0732, M164_0835, M164_0839, M164_0869, M164_2450.
  (2R)-3-Sulfolactate <=> 3-Sulfopyruvate. (2R)-3-Sulfolactate + NAD+ <=> 3-Sulfopyruvate + NADH + H+ (R07136, EC 1.1.1.37). Catalysed by malate dehydrogenase: M164_2710.
  L-Aspartate <=> 4-Phospho-L-aspartate. ATP + L-Aspartate <=> ADP + 4-Phospho-L-aspartate (R00480, EC 2.7.2.4). Catalysed by aspartate kinase: M164_1323.
  4-Phospho-L-aspartate <=> L-Aspartate 4-semialdehyde. L-Aspartate 4-semialdehyde + Orthophosphate + NADP+ <=> 4-Phospho-L-aspartate + NADPH + H+ (R02291, EC 1.2.1.11). Catalysed by aspartate-semialdehyde dehydrogenase: M164_1324.
  L-Xylulose 5-phosphate <=> L-Ribulose 5-phosphate. L-Ribulose 5-phosphate <=> L-Xylulose 5-phosphate (R03244, EC 5.1.3.22). Catalysed by L-ribulose-5-phosphate 3-epimerase: M164_2329.
  3-Oxopropanoate <=> Acetyl-CoA. 3-Oxopropanoate + CoA + NAD+ <=> Acetyl-CoA + CO2 + NADH + H+ (R00705, EC 1.2.1.18, 1.2.1.27). Catalysed by malonate-semialdehyde dehydrogenase (acetylating) / methylmalonate-semialdehyde dehydrogenase: M164_0410.
  3-Oxopropanoate <=> Acetyl-CoA. 3-Oxopropanoate + CoA + NADP+ <=> Acetyl-CoA + CO2 + NADPH + H+ (R00706, EC 1.2.1.18). Catalysed by malonate-semialdehyde dehydrogenase (acetylating) / methylmalonate-semialdehyde dehydrogenase: M164_0410.
  Sulfate <=> Adenylyl sulfate. ATP + Sulfate <=> Diphosphate + Adenylyl sulfate (R00529, EC 2.7.7.4). Catalysed by sulfate adenylyltransferase: M164_2422.
  3'-Phosphoadenylyl sulfate <=> Sulfite. Thioredoxin + 3'-Phosphoadenylyl sulfate <=> Thioredoxin disulfide + Sulfite + Adenosine 3',5'-bisphosphate (R02021, EC 1.8.4.8). Catalysed by phosphoadenosine phosphosulfate reductase: M164_2423.
